# Cardiolipin Biosynthesis CL(20:3(5Z,8Z,11Z)/20:4(5Z,8Z,11Z,14Z)/20:5(5Z,8Z,11Z,14Z,17Z)/20:5(5Z,8Z,11Z,14Z,17Z)) (SMP0086690, PW087709)

Organism: Caenorhabditis elegans
Category: Metabolite Pathway / Metabolic

## Description
Cardiolipin (CL) is an important component of the inner mitochondrial membrane where it constitutes about 20% of the total lipid composition. It is essential for the optimal function of numerous enzymes that are involved in mitochondrial energy metabolism (Wikipedia). Cardiolipin biosynthesis occurs mainly in the mitochondria, but there also exists an alternative synthesis route for CDP-diacylglycerol that takes place in the endoplasmic reticulum. This second route may supplement this pathway. All membrane-localized enzymes are coloured dark green in the image. First, dihydroxyacetone phosphate (or glycerone phosphate) from glycolysis is used by the cytosolic enzyme glycerol-3-phosphate dehydrogenase [NAD(+)] to synthesize sn-glycerol 3-phosphate. Second, the mitochondrial outer membrane enzyme glycerol-3-phosphate acyltransferase esterifies an acyl-group to the sn-1 position of sn-glycerol 3-phosphate to form 1-acyl-sn-glycerol 3-phosphate (lysophosphatidic acid or LPA). Third, the enzyme 1-acyl-sn-glycerol-3-phosphate acyltransferase converts LPA into phosphatidic acid (PA or 1,2-diacyl-sn-glycerol 3-phosphate) by esterifying an acyl-group to the sn-2 position of the glycerol backbone. PA is then transferred to the inner mitochondrial membrane to continue cardiolipin synthesis. Fourth, magnesium-dependent phosphatidate cytidylyltransferase catalyzes the conversion of PA into CDP-diacylglycerol. Fifth, CDP-diacylglycerol--glycerol-3-phosphate 3-phosphatidyltransferase synthesizes phosphatidylglycerophosphate (PGP). Sixth, phosphatidylglycerophosphatase and protein-tyrosine phosphatase dephosphorylates PGP to form phosphatidylglycerol (PG). Last, cardiolipin synthase catalyzes the synthesis of cardiolipin by transferring a phosphatidyl group from a second CDP-diacylglycerol to PG.

## Proteins
Probable glycerol-3-phosphate dehydrogenase 2 (gpdh-2, P34517); Probable cardiolipin synthase (CMP-forming) (crls-1, O01916); Uncharacterized protein (F13D11.3, Q19388); CDP-diacylglycerol--glycerol-3-phosphate 3-phosphatidyltransferase (pgs-1, Q9BL79); Phosphatidate cytidylyltransferase (cdgs-1, P53439); Putative 1-acyl-sn-glycerol-3-phosphate acyltransferase acl-1 (acl-1, Q93841); Probable glycerol-3-phosphate acyltransferase, mitochondrial (acl-6, Q22949)

## Metabolites
Arachidonyl-CoA; CDP-DG(20:3(5Z,8Z,11Z)/20:4(5Z,8Z,11Z,14Z)); CDP-DG(20:5(5Z,8Z,11Z,14Z,17Z)/20:5(5Z,8Z,11Z,14Z,17Z)); CL(20:3(5Z,8Z,11Z)/20:4(5Z,8Z,11Z,14Z)/20:5(5Z,8Z,11Z,14Z,17Z)/20:5(5Z,8Z,11Z,14Z,17Z)); Coenzyme A; Cytidine monophosphate; Cytidine triphosphate; Dihydroxyacetone phosphate; Glycerol 3-phosphate; Hydrogen Ion; LPA(20:3(5Z,8Z,11Z)/0:0); Meadoyl-CoA; NAD; NADH; PA(20:3(5Z,8Z,11Z)/20:4(5Z,8Z,11Z,14Z)); PG(20:3(5Z,8Z,11Z)/20:4(5Z,8Z,11Z,14Z)); PGP(20:3(5Z,8Z,11Z)/20:4(5Z,8Z,11Z,14Z)); Phosphate; Pyrophosphate; Water

## Steps
1. NADH + Dihydroxyacetone phosphate + Hydrogen Ion => NAD + Glycerol 3-phosphate; catalysed by Glycerol-3-phosphate dehydrogenase [NAD(+)], cytoplasmic (gpdh-2)
2. Meadoyl-CoA + Glycerol 3-phosphate => Coenzyme A + LPA(20:3(5Z,8Z,11Z)/0:0); catalysed by Probable glycerol-3-phosphate acyltransferase, mitochondrial (acl-6)
3. Arachidonyl-CoA + LPA(20:3(5Z,8Z,11Z)/0:0) => Coenzyme A + PA(20:3(5Z,8Z,11Z)/20:4(5Z,8Z,11Z,14Z)); catalysed by Putative 1-acyl-sn-glycerol-3-phosphate acyltransferase acl-1 (acl-1)
4. Transport: PA(20:3(5Z,8Z,11Z)/20:4(5Z,8Z,11Z,14Z)) [Mitochondrial Outer Membrane] => PA(20:3(5Z,8Z,11Z)/20:4(5Z,8Z,11Z,14Z)) [Mitochondrial Inner Membrane]
5. PA(20:3(5Z,8Z,11Z)/20:4(5Z,8Z,11Z,14Z)) + Cytidine triphosphate => CDP-DG(20:3(5Z,8Z,11Z)/20:4(5Z,8Z,11Z,14Z)) + Pyrophosphate; catalysed by Phosphatidate cytidylyltransferase (cdgs-1); EC 2.7.7.41
6. CDP-DG(20:3(5Z,8Z,11Z)/20:4(5Z,8Z,11Z,14Z)) + Glycerol 3-phosphate => Cytidine monophosphate + PGP(20:3(5Z,8Z,11Z)/20:4(5Z,8Z,11Z,14Z)); catalysed by CDP-diacylglycerol--glycerol-3-phosphate 3-phosphatidyltransferase (pgs-1); EC 2.7.8.5
7. Water + PGP(20:3(5Z,8Z,11Z)/20:4(5Z,8Z,11Z,14Z)) => PG(20:3(5Z,8Z,11Z)/20:4(5Z,8Z,11Z,14Z)) + Phosphate; catalysed by Uncharacterized protein (F13D11.3)
8. PG(20:3(5Z,8Z,11Z)/20:4(5Z,8Z,11Z,14Z)) + CDP-DG(20:5(5Z,8Z,11Z,14Z,17Z)/20:5(5Z,8Z,11Z,14Z,17Z)) => Cytidine monophosphate + CL(20:3(5Z,8Z,11Z)/20:4(5Z,8Z,11Z,14Z)/20:5(5Z,8Z,11Z,14Z,17Z)/20:5(5Z,8Z,11Z,14Z,17Z)); catalysed by Probable cardiolipin synthase (CMP-forming) (crls-1)

## Linked pathways
Glycolysis via Dihydroxyacetone phosphate

## References
PMID 22409430, PMID 28978773, PMID 26121959, PMID 7906398, PMID 9851916, PMID 24449268